# Cardiolipin Biosynthesis CL(18:2(9Z,12Z)/18:4(6Z,9Z,12Z,15Z)/22:5(4Z,7Z,10Z,13Z,16Z)/16:1(9Z)) (SMP0295809)

Organism: Mus musculus
Category: Metabolite Pathway / Metabolic

## Summary
Cardiolipin (CL) is an important component of the inner mitochondrial membrane where it constitutes about 20% of the total lipid composition. It is essential for the optimal function of numerous enzymes that are involved in mitochondrial energy metabolism (Wikipedia). Cardiolipin biosynthesis occurs mainly in the mitochondria, but there also exists an alternative synthesis route for CDP-diacylglycerol that takes place in the endoplasmic reticulum. This second route may supplement this pathway. All membrane-localized enzymes are coloured dark green in the image. First, dihydroxyacetone phosphate (or glycerone phosphate) from glycolysis is used by the cytosolic enzyme glycerol-3-phosphate dehydrogenase [NAD(+)] to synthesize sn-glycerol 3-phosphate. Second, the mitochondrial outer membrane enzyme glycerol-3-phosphate acyltransferase esterifies an acyl-group to the sn-1 position of sn-glycerol 3-phosphate to form 1-acyl-sn-glycerol 3-phosphate (lysophosphatidic acid or LPA). Third, the enzyme 1-acyl-sn-glycerol-3-phosphate acyltransferase converts LPA into phosphatidic acid (PA or 1,2-diacyl-sn-glycerol 3-phosphate) by esterifying an acyl-group to the sn-2 position of the glycerol backbone. PA is then transferred to the inner mitochondrial membrane to continue cardiolipin synthesis. Fourth, magnesium-dependent phosphatidate cytidylyltransferase catalyzes the conversion of PA into CDP-diacylglycerol. Fifth, CDP-diacylglycerol--glycerol-3-phosphate 3-phosphatidyltransferase synthesizes phosphatidylglycerophosphate (PGP). Sixth, phosphatidylglycerophosphatase and protein-tyrosine phosphatase dephosphorylates PGP to form phosphatidylglycerol (PG). Last, cardiolipin synthase catalyzes the synthesis of cardiolipin by transferring a phosphatidyl group from a second CDP-diacylglycerol to PG. It requires a divalent metal cation cofactor.

## Reactions among these elements
1. Dihydroxyacetone phosphate + NADH => Glycerol 3-phosphate + NAD; catalysed by Glycerol-3-phosphate dehydrogenase [NAD(+)], cytoplasmic (Gpd1)
2. Linoleoyl-CoA + Glycerol 3-phosphate => Coenzyme A + LysoPA(18:2(9Z,12Z)/0:0); catalysed by Glycerol-3-phosphate acyltransferase (Gpam), glycerol-3-phosphate acyltransferase
3. LysoPA(18:2(9Z,12Z)/0:0) + Stearidonoyl-CoA => Coenzyme A + PA(18:2(9Z,12Z)/18:4(6Z,9Z,12Z,15Z)); catalysed by 1-Acyl-sn-glycerol-3-phosphate acyltransferase epsilon

## Proteins
Glycerol-3-phosphate dehydrogenase [NAD(+)], cytoplasmic (Gpd1, P13707); Glycerol-3-phosphate dehydrogenase [NAD(+)], cytoplasmic (Gpd1, Q5DTS5); 1-Acyl-sn-glycerol-3-phosphate acyltransferase epsilon (Agpat5, Q9D1E8); 1-acyl-sn-glycerol-3-phosphate acyltransferase epsilon (Agpat5, Q8CGN6); Phosphatidate cytidylyltransferase 2 (Cds2, Q99L43); Phosphatidate cytidylyltransferase 2 (Cds2, Q6NSU1); CDP-diacylglycerol--glycerol-3-phosphate 3-phosphatidyltransferase, mitochondrial (Pgs1, Q8BHF7); CDP-diacylglycerol--glycerol-3-phosphate 3-phosphatidyltransferase, mitochondrial (Pgs1, Q8R4R7); Phosphatidylglycerophosphatase and protein-tyrosine phosphatase 1 (Ptpmt1, Q66GT5); Phosphatidylglycerophosphatase and protein-tyrosine phosphatase 1 (Ptpmt1, Q9D622); Glycerol-3-phosphate acyltransferase; Cardiolipin synthase

## Genes in the diagram
Gpam, Crls1

## Metabolites
CDP-DG(22:5(4Z,7Z,10Z,13Z,16Z)/16:1(9Z)); Coenzyme A; Cytidine monophosphate; Cytidine triphosphate; Dihydroxyacetone phosphate; Glycerol 3-phosphate; Hydrogen Ion; Linoleoyl-CoA; LysoPA(18:2(9Z,12Z)/0:0); NAD; NADH; PA(18:2(9Z,12Z)/18:4(6Z,9Z,12Z,15Z)); PG(16:0/16:0); Phosphate; Pyrophosphate; Stearidonoyl-CoA; Water

## References
PMID 3027100, PMID 3755721, PMID 3015943, PMID 1721057, PMID 16682971, PMID 16141072